Iron uptake and metabolism in an organism or community that the file does not name
Subsystem of SRR9206030.asm1 (Gibbons-Lab/2021_microbiome_course_data), a genome-scale metabolic model of an organism or community that the file does not name. It holds 6 reactions and 3 genes.
The model file names no subsystems; reactions are grouped by the subsystem or pathway that their identifiers have in BiGG, VMH, KEGG or MetaCyc, so a group may be only a fragment of its pathway.

- ATP [cytosol] + Fe(III)dicitrate [periplasm] + H2O [cytosol] → ADP [cytosol] + Fe(III)dicitrate [cytosol] + H+ [cytosol] + Phosphate [cytosol]. Iron transport from ferric dicitrate via ABC system  periplasm, encoded by k141_27_21 and k141_86_200.
- 2 Citrate + Iron (Fe3+) ⇌ Fe(III)dicitrate in the cytosol. Ferric dicitrate chelation, spontaneous (no gene).
- Ferrypyoverdine P putida KT2440 specific [extracellular space] + H+ [periplasm] → Ferrypyoverdine P putida KT2440 specific [periplasm] + H+ [cytosol]. Ferrypioverdine  Pputida specific  Ton dependent transport, no gene assigned.
- 2 Ferrypyoverdine P putida KT2440 specific + Reduced pyrroloquinoline-quinone ⇌ 2 Fe2+ + 2 H+ + Pyrroloquinoline-quinone + 2 Pyoverdine P putida specific in the periplasm. Ferrypyoverdine  dissociation reduction  Pputida specific, no gene assigned.
- ATP [cytosol] + H2O [cytosol] + Pyoverdine P putida specific [periplasm] → ADP [cytosol] + H+ [cytosol] + Phosphate [cytosol] + Pyoverdine P putida specific [extracellular space]. Pyoverdine export system, encoded by k141_70_177.
- Iron (Fe3+) + Pyoverdine P putida specific ⇌ Ferrypyoverdine P putida KT2440 specific in the extracellular space. Ferripyoverdine complex formation  P putida KT2440 specific, spontaneous (no gene).